Pathway: Streptomycin biosynthesis - Agarivorans sp. B2Z047
KEGG pathway agq00521
Organism: Agarivorans sp. B2Z047 (Prokaryotes > Bacteria > other Gammaproteobacteria > Agarivorans)
The steps and any description are KEGG's general ones. This genome's genes are matched to them by orthology.
Class: Metabolism > Biosynthesis of other secondary metabolites

Streptomycin is an aminocyclitol-aminoglycoside antibiotic produced by Streptomyces griseus. Streptomycin consists of aminocyclitol (streptidine), 6-deoxyhexose (streptose), and N-methyl-L-glucosamine moieties, which are formed by independent biosynthetic pathways. All of the moieties are derived from D-glucose. The streptidine moiety is synthesized via myo-inositol, which is then oxidized at C-1 and transaminated to give scyllo-inosamine. After phosphorylation, the compound is transamidinated by arginine. The same procedure is repeated at the C-3 position. The streptose moiety is made from D-glucose via a dTDP-glucose pathway. The exact biosynthetic route for the N-methyl-L-glucosamine moiety is unknown, though the biosynthetic gene cluster have been proposed.

dTDP-L-Rha biosynthesis, Glc-1P => dTDP-L-Rha (module M00793, complete in this genome)
1) D-Glucose 1-phosphate => dTDP-glucose. dTTP + D-Glucose 1-phosphate <=> Diphosphate + dTDP-glucose (R02328, EC 2.7.7.24). Catalysed by glucose-1-phosphate thymidylyltransferase: rfbA (LQZ07_16185).
2) dTDP-glucose => dTDP-4-oxo-6-deoxy-D-glucose. dTDP-glucose <=> dTDP-4-oxo-6-deoxy-D-glucose + H2O (R06513, EC 4.2.1.46). Catalysed by dTDP-glucose 4,6-dehydratase: rfbB (LQZ07_16170).
3) dTDP-4-oxo-6-deoxy-D-glucose <=> dTDP-4-dehydro-beta-L-rhamnose (R06514, EC 5.1.3.13). Catalysed by dTDP-4-dehydrorhamnose 3,5-epimerase: rfbC (LQZ07_16180).
4) dTDP-4-dehydro-beta-L-rhamnose => dTDP-L-rhamnose. dTDP-L-rhamnose + NADP+ <=> dTDP-4-dehydro-beta-L-rhamnose + NADPH + H+ (R02777, EC 1.1.1.133). Catalysed by dTDP-4-dehydrorhamnose reductase: rfbD (LQZ07_16175).

Further reactions
D-Glucose 1-phosphate <=> D-Glucose 6-phosphate (R08639, EC 5.4.2.2). Catalysed by phosphoglucomutase: pgm (LQZ07_12955).
1D-myo-Inositol 3-phosphate => myo-Inositol. 1D-myo-Inositol 3-phosphate + H2O <=> myo-Inositol + Orthophosphate (R01187, EC 3.1.3.25). Catalysed by myo-inositol-1(or 4)-monophosphatase: suhB (LQZ07_09560).
D-Glucose => D-Glucose 6-phosphate. ATP + D-Glucose <=> ADP + D-Glucose 6-phosphate (R00299, EC 2.7.1.2). Catalysed by glucokinase: LQZ07_14530.

Compounds on the reference map, across all species
D-Glucose; D-Glucose 6-phosphate; D-Glucose 1-phosphate; myo-Inositol; Streptomycin; dTDP-4-dehydro-beta-L-rhamnose; 2,4,6/3,5-Pentahydroxycyclohexanone; dTDP-glucose; Streptidine 6-phosphate; Streptomycin 6-phosphate; 1-Amino-1-deoxy-scyllo-inositol; Dihydrostreptomycin 6-phosphate; 1-Amino-1-deoxy-scyllo-inositol 4-phosphate; 1-Guanidino-1-deoxy-scyllo-inositol 4-phosphate; 1D-1-Guanidino-3-amino-1,3-dideoxy-scyllo-inositol; dTDP-L-rhamnose; dTDP-L-dihydrostreptose; 1D-myo-Inositol 3-phosphate; 1-Guanidino-1-deoxy-scyllo-inositol; 1D-1-Guanidino-1-deoxy-3-dehydro-scyllo-inositol; O-(1->4)-alpha-L-Dihydrostreptosyl-streptidine 6-phosphate; NDP-N-methyl-L-glucosamine; N1-Amidinostreptamine 6-phosphate; dTDP-4-oxo-6-deoxy-D-glucose

Modules complete in this genome
dTDP-L-Rha biosynthesis, Glc-1P => dTDP-L-Rha (M00793)

Related pathways
Polyketide sugar unit biosynthesis
